AGORA2 Enterococcus faecalis B2593, a genome-scale metabolic model of Enterococcus faecalis B2593: subsystems with one or two reactions

1. 4-oxalocrotonate tautomerase, EC 5.3.2.6
   2-Hydroxymuconate ⇌ 4-Oxalocrotonate  (cytosol)
   Genes: SA5_RS19320
2. 4-carboxymuconolactone decarboxylase, EC 4.1.1.44
   2-Carboxy-2,5-dihydro-5-oxofuran-2-acetate + H+ → 5-Oxo-4,5-dihydrofuran-2-acetate + CO2  (cytosol)
   Genes: SA5_RS04105 or SA5_RS19940
Subsystem: Benzoate degradation

1. 4-Hydroxy-L-threonine synthase, EC 4.2.3.1
   H2O + O-Phospho-4-hydroxy-L-threonine → 4-Hydroxy-L-threonine + phosphate  (cytosol)
   Genes: SA5_RS17430
2. Pyridoxal Kinase, EC 2.7.1.35
   ATP + Pyridoxal → ADP + H+ + Pyridoxal 5-phosphate  (cytosol)
Subsystem: Vitamin B6 metabolism

1. 4-Nitrophenyl phosphate phosphohydrolase, EC 3.1.3.1, 3.1.3.2, 3.1.3.41
   4-nitrophenyl phosphate(2-) + H2O → H+ + phosphate + 4-Hydroxynitrobenzene, p-Nitrophenol  (cytosol)
   Genes: SA5_RS04355
Subsystem: Aminobenzoate degradation

1. L-ascorbate 6-phosphate lactonase, EC 3.1.1.-
   L-ascorbate-6-phosphate + H2O → 3-keto-L-gulonate-6-phosphate + H+  (cytosol)
   Genes: SA5_RS11475
Subsystem: Ascorbate and aldarate metabolism

1. Aspartate 1-Decarboxylase, EC 4.1.1.11, 4.1.1.15
   L-aspartate + H+ → beta-alanine + CO2  (cytosol)
   Genes: 1157360.3.2128.peg
Subsystem: Beta-alanine metabolism

1. biotin-carboxyl-carrier-protein:carbon-dioxide ligase (ADP-forming)
   Holocarboxylase (biotin covalent bound to Lys residue of apoC) + ATP + Bicarbonate → ADP + Carboxybiotin-carboxyl-carrier protein + H+ + phosphate  (cytosol)
   Genes: unknown gene and SA5_RS05595 and SA5_RS19405 and SA5_RS19415
Subsystem: Biotin metabolism

1. Glucose-1-Phosphate Thymidylyltransferase, EC 2.7.7.24
   dTTP + D-Glucose 1-phosphate + H+ → dTDP-glucose(2-) + Diphosphate  (cytosol)
   Genes: SA5_RS16600
2. DTDPglucose 4, 6-Dehydratase, EC 4.2.1.46
   dTDP-glucose(2-) → dTDP-4-dehydro-6-deoxy-alpha-D-glucose(2-) + H2O  (cytosol)
   Genes: SA5_RS16590 or SA5_RS16505
Subsystem: Nucleotide sugar metabolism

1. B-galactosidase (Lactulose)
   H2O + Lactulose → D-Fructose + D-Galactose  (cytosol)
   Genes: 1157360.3.1131_15.peg or 1157360.3.2122_15.peg or 1157360.3.2840_12.peg
Subsystem: Heparan sulfate degradation

1. glutamyl-tRNA reductase, EC 1.2.1.70
   L-Glutamyl-tRNA(Glu) + H+ + NADPH → L-Glutamate 1-semialdehyde + NADP+ + tRNA (Glu)  (cytosol)
2. Glutamyl-tRNA synthetase, EC 6.1.1.17
   ATP + L-glutamate + tRNA (Glu) → AMP + L-Glutamyl-tRNA(Glu) + Diphosphate  (cytosol)
   Genes: SA5_RS06275
Subsystem: tRNA Charging

1. GTP Cyclohydrolase I, EC 3.5.4.16
   GTP + H2O → 7,8-dihydroneopterin 3-triphosphate(4-) + Formate + H+  (cytosol)
   Genes: 1157360.3.325_1.peg
Subsystem: Tetrahydrobiopterin metabolism

1. Carboxylic Acid Dissociation, EC 4.2.1.1
   CO2 + H2O ⇌ H+ + Bicarbonate  (cytosol)
Subsystem: Miscellaneous

1. Cystathionine Gamma-Lyase, EC 4.4.1.1
   H2O + selenomethionine ⇌ 2-Oxobutanoate + Methaneselenol + Ammonium  (cytosol)
   Genes: 1157360.3.623.peg
2. Selenophosphate Synthase, EC 2.7.9.3
   ATP + H2O + Selenide → AMP + phosphate + Selenophosphate  (cytosol)
   Genes: SA5_RS17960
Subsystem: Selenoamino acid metabolism

1. isochorismatase, EC 3.3.2.1
   H2O + Isochorismate → 2,3-Dihydro-2,3-dihydroxybenzoate + Pyruvate  (cytosol)
   Genes: SA5_RS04920
Subsystem: Biosynthesis of siderophore group nonribosomal peptides

1. Oxaloacetate Decarboxylase, EC 1.1.1.38, 1.1.1.40, 4.1.1.-, 4.1.1.3
   H+ + Oxaloacetate → CO2 + Pyruvate  (cytosol)
   Genes: SA5_RS05995 or SA5_RS06035 or SA5_RS06030 or SA5_RS05990
2. ATP:(R)-Glycerate 3-Phosphotransferase Ec:2.7.1.31
   ATP + D-glycerate → 3-Phospho-D-glycerate + ADP + H+  (cytosol)
   Genes: SA5_RS18320
Subsystem: Unassigned

1. Inorganic Diphosphatase, EC 3.6.1.1
   H2O + Diphosphate → H+ + 2 phosphate  (cytosol)
   Genes: SA5_RS13825
Subsystem: Oxidative phosphorylation

1. RE1944, EC 2.3.1.65
   ATP + Lipoate ⇌ lipoyl-AMP(1-) + Diphosphate  (cytosol)
   Genes: SA5_RS09115 or SA5_RS18755
Subsystem: Lipoate metabolism

1. dTDP-4-dehydrorhamnose reductase, reversible, EC 1.1.1.133
   dTDP-4-dehydro-6-deoxy-L-mannose(2-) + H+ + NADPH ⇌ dTDP-L-rhamnose + NADP+  (cytosol)
   Genes: SA5_RS16585
Subsystem: Lipopolysaccharide biosynthesis

1. Peptide-methionine thioredoxin-disulfide S-oxidoreductase
   H2O + Peptide-L-methionine + Oxidized thioredoxin ⇌ Peptide-L-methionine (R)-S-oxide + Reduced thioredoxin  (cytosol)
   Genes: SA5_RS05250
Subsystem: Others

1. Thioredoxin reductase (EC 1.8.1.9)
   H+ + NADPH + Oxidized thioredoxin ⇌ NADP+ + Reduced thioredoxin  (cytosol)
   Genes: SA5_RS19510 or SA5_RS12520
Subsystem: Sulfur metabolism